BiGGr 562_13755: Lipopolysaccharide Biosynthesis / Recycling
Organism: Escherichia coli (genome 562.13755)
22 reactions and 23 genes.
The model file names no subsystems; reactions are grouped by the subsystem or pathway that their identifiers have in BiGG, VMH, KEGG or MetaCyc, so a group may be only a fragment of its pathway.

reaction | equation | compartment | EC | gene rule | PMID
Tetraacyldisaccharide 4'kinase | ATP(4-) + 2,3,2',3'-tetrakis(3-hydroxytetradecanoyl)-alpha-D-glucosaminyl-1,6-beta-D-glucosamine 1-phosphate(2-) => ADP(3-) + hydron + lipid IVA(4-) | cytosol | 2.7.1.130 | LKEBDBAN_00272 | -
D-glycero-D-manno-hepose 1-phosphate adenyltransferase | ATP(4-) + D-glycero-beta-D-manno-heptose 1-phosphate(2-) + hydron => ADP-D-glycero-beta-D-manno-heptose(2-) + diphosphate(3-) | cytosol | 2.7.7.70 | LKEBDBAN_02471 | -
ADP-D-glycero-D-manno-heptose epimerase | ADP-D-glycero-beta-D-manno-heptose(2-) => ADP-L-glycero-beta-D-manno-heptose(2-) | cytosol | 5.1.3.20 | LKEBDBAN_03036 | -
heptosyltransferase I (LPS core synthesis) | ADP-L-glycero-beta-D-manno-heptose(2-) + (Kdo)2-lipid A(6-) (E. coli) => ADP(3-) + hydron + heptosyl-(KDO)2-lipid A(6-) | cytosol | 2.4 | LKEBDBAN_03038 | -
3-deoxy-D-manno-octulosonic acid transferase | CMP-3-deoxy-beta-D-manno-octulosonate(2-) + lipid IVA(4-) => cytidine 5'-monophosphate(2-) + hydron + (KDO)-lipid IVA(5-) | cytosol | 2.4.99.12 | LKEBDBAN_03048 | -
3-deoxy-D-manno-octulosonic acid transferase | CMP-3-deoxy-beta-D-manno-octulosonate(2-) + (KDO)-lipid IVA(5-) => cytidine 5'-monophosphate(2-) + hydron + (KDO)2-lipid IVA(6-) | cytosol | 2.4.99.13 | LKEBDBAN_03048 | -
sedoheptulose 7-phosphate isomerase | sedoheptulose 7-phosphate(2-) => D-glycero-D-manno-heptose 7-phosphate(2-) | cytosol | 5.3.1.28 | LKEBDBAN_04100 | -
D-glycero-D-manno-heptose 7-phosphate kinase | ATP(4-) + D-glycero-D-manno-heptose 7-phosphate(2-) => ADP(3-) + D-glycero-beta-D-manno-heptose 1,7-bisphosphate(4-) + hydron | cytosol | - | LKEBDBAN_02471 | -
D-glycero-D-manno-heptose 1,7-bisphosphate phosphatase | D-glycero-beta-D-manno-heptose 1,7-bisphosphate(4-) + H2O => D-glycero-beta-D-manno-heptose 1-phosphate(2-) + phosphate | cytosol | - | LKEBDBAN_04048 | -
3-deoxy -D-manno-octulosonic -acid 8-phosphate synthase | aldehydo-D-arabinose 5-phosphate(2-) + H2O + phosphonatoenolpyruvate => 3-deoxy-alpha-D-manno-2-octulosonate-8-phosphate(3-) + phosphate | cytosol | 2.5.1.55 | LKEBDBAN_00542 | -
3-deoxy-manno-octulosonate-8-phosphatase | H2O + 3-deoxy-alpha-D-manno-2-octulosonate-8-phosphate(3-) => 3-deoxy-alpha-D-manno-oct-2-ulosonate + phosphate | cytosol | 3.1.3.45 | LKEBDBAN_02618 | -
3-deoxy-manno-octulosonate cytidylyltransferase | CTP(4-) + 3-deoxy-alpha-D-manno-oct-2-ulosonate => CMP-3-deoxy-beta-D-manno-octulosonate(2-) + diphosphate(3-) | cytosol | 2.7.7.38 | LKEBDBAN_00275 | -
UDP-3-O-acetylglucosamine deacetylase | H2O + UDP-3-O-[(3R)-3-hydroxytetradecanoyl]-N-acetylglucosamine(2-) => acetate + UDP-3-O-[(3R)-3-hydroxytetradecanoyl]-alpha-D-glucosamine(1-) | cytosol | 3.5.1.108 | LKEBDBAN_03944 | -
lipid A transport via ABC system (periplasm) | ATP(4-) [cytosol] + H2O [cytosol] + (Kdo)2-lipid A(6-) (E. coli) [cytosol] => ADP(3-) [cytosol] + hydron [cytosol] + (Kdo)2-lipid A(6-) (E. coli) [periplasm] + phosphate [cytosol] | several | - | LKEBDBAN_00271 | -
lipid A transport via ABC system (periplasm to extracellular) | ATP(4-) [cytosol] + H2O [cytosol] + (Kdo)2-lipid A(6-) (E. coli) [periplasm] => ADP(3-) [cytosol] + hydron [cytosol] + (Kdo)2-lipid A(6-) (E. coli) [extracellular space] + phosphate [cytosol] | several | - | LKEBDBAN_03730 and LKEBDBAN_03729 and LKEBDBAN_02619 and LKEBDBAN_02621 and LKEBDBAN_02620 and LKEBDBAN_03904 and LKEBDBAN_04515 | -
enterobacterial common antigen transferase (flippase, cytoplasm to periplasm) | alpha-D-FucNAc4-(1->4)-beta-D-ManNAcA-(1->4)-D-GlcNAc-undecaprenyl diphosphate(3-) [cytosol] => alpha-D-FucNAc4-(1->4)-beta-D-ManNAcA-(1->4)-D-GlcNAc-undecaprenyl diphosphate(3-) [periplasm] | several | - | LKEBDBAN_03227 | -
UDP-glucuronate C-4'' decarboxylase | NAD(1-) + UDP-alpha-D-glucuronate(3-) => CO2 + NADH(2-) + UDP-beta-L-threo-pentopyranos-4-ulose(2-) | cytosol | 1.1.1.305 | LKEBDBAN_01628 | -
UDP-4''-ketopentose:UDP-4-amino-4-deoxy-L-arabinose aminotransferase | L-glutamate(1-) + UDP-beta-L-threo-pentopyranos-4-ulose(2-) <=> 2-oxoglutarate(2-) + UDP-4-amino-4-deoxy-beta-L-arabinopyranose(1-) | cytosol | 2.6.1.87 | LKEBDBAN_01626 | -
UDP-L-Ara4N formyltransferase | (6R)-10-formyltetrahydrofolate(2-) + UDP-4-amino-4-deoxy-beta-L-arabinopyranose(1-) => hydron + (6S)-5,6,7,8-tetrahydrofolate(2-) + UDP-4-deoxy-4-formamido-beta-L-arabinopyranose(2-) | cytosol | 2.1.2.13 | LKEBDBAN_01628 | -
undecaprenyl phosphate transport (cytoplasm to periplasm) | ditrans,polycis-undecaprenyl phosphate(2-) [periplasm] => ditrans,polycis-undecaprenyl phosphate(2-) [cytosol] | several | - | - | -
KDO(2)-lipid IV A transport via ABC system (periplasm to extracellular) | ATP(4-) [cytosol] + H2O [cytosol] + (KDO)2-lipid IVA(6-) [periplasm] => ADP(3-) [cytosol] + hydron [cytosol] + (KDO)2-lipid IVA(6-) [extracellular space] + phosphate [cytosol] | several | - | LKEBDBAN_03730 and LKEBDBAN_03729 and LKEBDBAN_02619 and LKEBDBAN_02621 and LKEBDBAN_02620 and LKEBDBAN_03904 and LKEBDBAN_04515 | -
3-hydroxybenzoyl-CoA thioesterase | 3-hydroxybenzoyl-CoA(4-) + H2O => 3-hydroxybenzoic acid + coenzyme A(4-) | cytosol | - | LKEBDBAN_04471 | -